A KEGG organism pathway
Organism: Variovorax paradoxus EPS (Prokaryotes > Bacteria > Betaproteobacteria > Variovorax)
Derived from the reference map by orthology, which does not show that the pathway is active here.

## Reaction sequence 1
(1) Malonyl-[acyl-carrier protein] => Malonyl-[acp] methyl ester. S-Adenosyl-L-methionine + Malonyl-[acyl-carrier protein] <=> S-Adenosyl-L-homocysteine + Malonyl-[acp] methyl ester (R09543, EC 2.1.1.197). Catalysed by malonyl-CoA O-methyltransferase: Varpa_5056.
(2) Malonyl-[acp] methyl ester => 3-Ketoglutaryl-[acp] methyl ester. Malonyl-[acp] methyl ester + Malonyl-[acyl-carrier protein] <=> 3-Ketoglutaryl-[acp] methyl ester + CO2 + Acyl-carrier protein (R10115, EC 2.3.1.179, 2.3.1.41). Catalysed by 3-oxoacyl-[acyl-carrier-protein] synthase I: Varpa_0576, Varpa_0268, Varpa_2237; 3-oxoacyl-[acyl-carrier-protein] synthase II: Varpa_0036, Varpa_2129, Varpa_1534.
(3) 3-Ketoglutaryl-[acp] methyl ester => 3-Hydroxyglutaryl-[acp] methyl ester. 3-Ketoglutaryl-[acp] methyl ester + NADPH + H+ <=> 3-Hydroxyglutaryl-[acp] methyl ester + NADP+ (R10116, EC 1.1.1.100). Catalysed by 3-oxoacyl-[acyl-carrier protein] reductase: Varpa_1351, Varpa_2256, Varpa_1891, Varpa_1532, Varpa_3230, Varpa_2639, Varpa_2640, Varpa_3776, Varpa_5743, Varpa_1655, Varpa_1805.
(4) 3-Hydroxyglutaryl-[acp] methyl ester => Enoylglutaryl-[acp] methyl ester. 3-Hydroxyglutaryl-[acp] methyl ester <=> Enoylglutaryl-[acp] methyl ester + H2O (R10117, EC 4.2.1.59). Catalysed by 3-hydroxyacyl-[acyl-carrier-protein] dehydratase: Varpa_3316.
(5) Enoylglutaryl-[acp] methyl ester => Glutaryl-[acp] methyl ester. Enoylglutaryl-[acp] methyl ester + NADPH + H+ <=> Glutaryl-[acp] methyl ester + NADP+ (R10118, EC 1.3.1.10). Catalysed by enoyl-[acyl-carrier protein] reductase I: Varpa_2841.
(6) Glutaryl-[acp] methyl ester => 3-Ketopimeloyl-[acp] methyl ester. Glutaryl-[acp] methyl ester + Malonyl-[acyl-carrier protein] <=> 3-Ketopimeloyl-[acp] methyl ester + CO2 + Acyl-carrier protein (R10119, EC 2.3.1.179, 2.3.1.41). Catalysed by 3-oxoacyl-[acyl-carrier-protein] synthase I: Varpa_0576, Varpa_0268, Varpa_2237; 3-oxoacyl-[acyl-carrier-protein] synthase II: Varpa_0036, Varpa_2129, Varpa_1534.
(7) 3-Ketopimeloyl-[acp] methyl ester => 3-Hydroxypimeloyl-[acp] methyl ester. 3-Ketopimeloyl-[acp] methyl ester + NADPH + H+ <=> 3-Hydroxypimeloyl-[acp] methyl ester + NADP+ (R10120, EC 1.1.1.100). Catalysed by 3-oxoacyl-[acyl-carrier protein] reductase: Varpa_1351, Varpa_2256, Varpa_1891, Varpa_1532, Varpa_3230, Varpa_2639, Varpa_2640, Varpa_3776, Varpa_5743, Varpa_1655, Varpa_1805.
(8) 3-Hydroxypimeloyl-[acp] methyl ester => Enoylpimeloyl-[acp] methyl ester. 3-Hydroxypimeloyl-[acp] methyl ester <=> Enoylpimeloyl-[acp] methyl ester + H2O (R10121, EC 4.2.1.59). Catalysed by 3-hydroxyacyl-[acyl-carrier-protein] dehydratase: Varpa_3316.
(9) Enoylpimeloyl-[acp] methyl ester => Pimeloyl-[acyl-carrier protein] methyl ester. Enoylpimeloyl-[acp] methyl ester + NADPH + H+ <=> Pimeloyl-[acyl-carrier protein] methyl ester + NADP+ (R10122, EC 1.3.1.10). Catalysed by enoyl-[acyl-carrier protein] reductase I: Varpa_2841.
(10) Pimeloyl-[acyl-carrier protein] methyl ester => Pimeloyl-[acyl-carrier protein]. Pimeloyl-[acyl-carrier protein] methyl ester + H2O <=> Pimeloyl-[acyl-carrier protein] + Methanol (R09725, EC 3.1.1.85). Catalysed by pimeloyl-[acyl-carrier protein] methyl ester esterase: Varpa_3250.

## Reaction sequence 2
(1) Pimeloyl-[acyl-carrier protein] => 8-Amino-7-oxononanoate. Pimeloyl-[acyl-carrier protein] + L-Alanine <=> 8-Amino-7-oxononanoate + Acyl-carrier protein + CO2 (R10124, EC 2.3.1.47). Catalysed by 8-amino-7-oxononanoate synthase: Varpa_2967.
(2) New starting compound: Pimeloyl-CoA => 8-Amino-7-oxononanoate. Pimeloyl-CoA + L-Alanine <=> 8-Amino-7-oxononanoate + CoA + CO2 (R03210, EC 2.3.1.47). Catalysed by 8-amino-7-oxononanoate synthase: Varpa_2967.
(3) 8-Amino-7-oxononanoate => 7,8-Diaminononanoate. S-Adenosyl-L-methionine + 8-Amino-7-oxononanoate <=> S-Adenosyl-4-methylthio-2-oxobutanoate + 7,8-Diaminononanoate (R03231, EC 2.6.1.62). Catalysed by adenosylmethionine---8-amino-7-oxononanoate aminotransferase: Varpa_2966.
(4) 7,8-Diaminononanoate => Dethiobiotin. ATP + 7,8-Diaminononanoate + CO2 <=> ADP + Orthophosphate + Dethiobiotin (R03182, EC 6.3.3.3). Catalysed by dethiobiotin synthetase: Varpa_2968.
(5) Dethiobiotin => Biotin. Dethiobiotin + Sulfur donor + 2 S-Adenosyl-L-methionine + 2 e- + 2 H+ <=> Biotin + 2 L-Methionine + 2 5'-Deoxyadenosine (R01078, EC 2.8.1.6). Catalysed by biotin synthase: Varpa_3759.

## Further reactions
  8-Amino-7-(carboxyamino)nonanoate => Dethiobiotin. 8-Amino-7-(carboxyamino)nonanoate + ATP <=> Dethiobiotin + ADP + Orthophosphate (R12934, EC 6.3.3.3). Catalysed by dethiobiotin synthetase: Varpa_2968.
  Biotin => Biotinyl-5'-AMP. ATP + Biotin <=> Diphosphate + Biotinyl-5'-AMP (R01074, EC 6.3.4.15). Catalysed by BirA family transcriptional regulator, biotin operon repressor / biotin---[acetyl-CoA-carboxylase] ligase: Varpa_5928.
  Biotinyl-5'-AMP => Holo-[carboxylase]. Biotinyl-5'-AMP + Apo-[carboxylase] <=> AMP + Holo-[carboxylase] (R05145, EC 6.3.4.15). Catalysed by BirA family transcriptional regulator, biotin operon repressor / biotin---[acetyl-CoA-carboxylase] ligase: Varpa_5928.

This pathway is Biotin metabolism - Variovorax paradoxus EPS.
KEGG pathway vpe00780
Class: Metabolism > Metabolism of cofactors and vitamins

## Modules complete in this genome
  Biotin biosynthesis, pimeloyl-ACP/CoA => biotin (M00123)
  Pimeloyl-ACP biosynthesis, BioC-BioH pathway, malonyl-ACP => pimeloyl-ACP (M00572)
